A KEGG organism pathway
Organism: Corynebacterium glutamicum SCgG1 (Prokaryotes > Bacteria > Actinomycetota > Corynebacterium)
Projected from a reference pathway through KEGG orthologs, so not all of it need apply to this organism.

[Reactions]
  D-Glucose 1-phosphate => dTDP-glucose. dTTP + D-Glucose 1-phosphate <=> Diphosphate + dTDP-glucose (R02328, EC 2.7.7.24). Catalysed by glucose-1-phosphate thymidylyltransferase: C624_02035.
  dTDP-glucose => dTDP-4-oxo-6-deoxy-D-glucose. dTDP-glucose <=> dTDP-4-oxo-6-deoxy-D-glucose + H2O (R06513, EC 4.2.1.46). Catalysed by dTDP-glucose 4,6-dehydratase: C624_02045.

The pathway described above: Acarbose and validamycin biosynthesis - Corynebacterium glutamicum SCgG1
KEGG pathway cgs00525
Class: Metabolism > Biosynthesis of other secondary metabolites
